One subsystem of Glutamicibacter_sp_S15_bc15_testmultiplegenomes (TheMEMOLab/SalmonMicrobialGenomeAtlas_SMGA), a genome-scale metabolic model of an organism or community that the file does not name: 10 reactions and 16 genes.

1. D-Fructose 1-Phosphate D-Glyceraldehyde-3-Phosphate-Lyase, EC 4.1.2.13
   D-Fructose 1-phosphate <-> Dihydroxyacetone phosphate + D-Glyceraldehyde  (cytosol)
   Genes: Glutamicibacter_sp._S15_bc15__testmultiplegenomes.RAST.CDS.724

2. Rhamnulose-1-phosphate aldolase, EC 4.1.2.19
   L-Rhamnulose 1-phosphate <-> Dihydroxyacetone phosphate + (S)-lactaldehyde  (cytosol)
   Genes: Glutamicibacter_sp._S15_bc15__testmultiplegenomes.RAST.CDS.370 and Glutamicibacter_sp._S15_bc15__testmultiplegenomes.RAST.CDS.370

3. mannose-1-phosphate guanylyltransferase, EC 2.7.7.13
   GTP + H+ + D-Mannose 1-phosphate -> GDP-alpha-D-mannose(2-) + Diphosphate  (cytosol)
   Genes: Glutamicibacter_sp._S15_bc15__testmultiplegenomes.RAST.CDS.1262 or Glutamicibacter_sp._S15_bc15__testmultiplegenomes.RAST.CDS.1261

4. Mannose-1-Phosphate Guanylyltransferase (GDP), EC 2.7.7.22
   GDP + H+ + D-Mannose 1-phosphate -> GDP-alpha-D-mannose(2-) + phosphate  (cytosol)
   Genes: Glutamicibacter_sp._S15_bc15__testmultiplegenomes.RAST.CDS.1262 or Glutamicibacter_sp._S15_bc15__testmultiplegenomes.RAST.CDS.1261

5. Phosphomannomutase, EC 5.4.2.8
   D-Mannose 1-phosphate <-> D-Mannose 6-phosphate  (cytosol)
   Genes: Glutamicibacter_sp._S15_bc15__testmultiplegenomes.RAST.CDS.1034 or Glutamicibacter_sp._S15_bc15__testmultiplegenomes.RAST.CDS.1353 or Glutamicibacter_sp._S15_bc15__testmultiplegenomes.RAST.CDS.1354

6. Mannose-6-Phosphate Isomerase, EC 5.3.1.8
   D-Mannose 6-phosphate <-> D-Fructose 6-phosphate  (cytosol)
   Genes: Glutamicibacter_sp._S15_bc15__testmultiplegenomes.RAST.CDS.1302

7. L-rhamnose isomerase, EC 5.3.1.14
   L-Rhamnose <-> L-Rhamnulose  (cytosol)
   Genes: Glutamicibacter_sp._S15_bc15__testmultiplegenomes.RAST.CDS.372

8. rhamnulokinase, EC 2.7.1.5
   ATP + L-Rhamnulose -> ADP + H+ + L-Rhamnulose 1-phosphate  (cytosol)
   Genes: Glutamicibacter_sp._S15_bc15__testmultiplegenomes.RAST.CDS.369

9. xylose isomerase, EC 5.3.1.5
   D-glucose <-> D-Fructose  (cytosol)
   Genes: Glutamicibacter_sp._S15_bc15__testmultiplegenomes.RAST.CDS.738 or Glutamicibacter_sp._S15_bc15__testmultiplegenomes.RAST.CDS.739

10. Hexokinase (D-Fructose:ATP), EC 2.7.1.1, 2.7.1.4
   ATP + D-Fructose -> ADP + D-Fructose 6-phosphate + H+  (cytosol)
   Genes: Glutamicibacter_sp._S15_bc15__testmultiplegenomes.RAST.CDS.3639 or Glutamicibacter_sp._S15_bc15__testmultiplegenomes.RAST.CDS.552 or Glutamicibacter_sp._S15_bc15__testmultiplegenomes.RAST.CDS.553 or Glutamicibacter_sp._S15_bc15__testmultiplegenomes.RAST.CDS.3179

Genes: Glutamicibacter_sp._S15_bc15__testmultiplegenomes.RAST.CDS.724, Glutamicibacter_sp._S15_bc15__testmultiplegenomes.RAST.CDS.3639, Glutamicibacter_sp._S15_bc15__testmultiplegenomes.RAST.CDS.552, Glutamicibacter_sp._S15_bc15__testmultiplegenomes.RAST.CDS.553, Glutamicibacter_sp._S15_bc15__testmultiplegenomes.RAST.CDS.3179, Glutamicibacter_sp._S15_bc15__testmultiplegenomes.RAST.CDS.1262, Glutamicibacter_sp._S15_bc15__testmultiplegenomes.RAST.CDS.1261, Glutamicibacter_sp._S15_bc15__testmultiplegenomes.RAST.CDS.1302, Glutamicibacter_sp._S15_bc15__testmultiplegenomes.RAST.CDS.1034, Glutamicibacter_sp._S15_bc15__testmultiplegenomes.RAST.CDS.1353, Glutamicibacter_sp._S15_bc15__testmultiplegenomes.RAST.CDS.1354, Glutamicibacter_sp._S15_bc15__testmultiplegenomes.RAST.CDS.372, Glutamicibacter_sp._S15_bc15__testmultiplegenomes.RAST.CDS.369, Glutamicibacter_sp._S15_bc15__testmultiplegenomes.RAST.CDS.370, Glutamicibacter_sp._S15_bc15__testmultiplegenomes.RAST.CDS.738, Glutamicibacter_sp._S15_bc15__testmultiplegenomes.RAST.CDS.739

Subsystem: Fructose and mannose metabolism